pair1_20-130GAP (csiro/PLUM): genome-scale metabolic model of Pseudomonas aeruginosa PAO1
File pair1_20-130GAP.xml in the GitHub repository csiro/PLUM.
This model is hosted on BioModels Database and identified by: MODEL1507180020.
To cite BioModels Database, please use: BioModels Database: An enhanced, curated and annotated resource for published quantitative kinetic models.
To the extent possible under law, all copyright and related or neighbouring rights to this encoded model have been dedicated to the public domain worldwide. Please refer to CC0 Public Domain Dedication for more information.

The model has 1090 reactions, 879 metabolites and 1031 genes. Metabolites by compartment: cytosol 758, extracellular 121.
The model file names no subsystems; reactions are grouped by the subsystem or pathway that their identifiers have in BiGG, VMH, KEGG or MetaCyc, so a group may be only a fragment of its pathway.

Subsystems (reactions, genes):
- Reactions with no subsystem: 254, 296
- Exchange and demand reactions: 217, 0
- Transport: 122, 243
- Cofactor and Prosthetic Group Biosynthesis: 77, 85
- Nucleotide Salvage Pathway: 52, 26
- Arginine and proline metabolism: 29, 31
- Alternate Carbon Metabolism: 22, 31
- Cell Envelope Biosynthesis: 20, 24
- Purine and Pyrimidine Biosynthesis: 19, 24
- Valine, leucine, and isoleucine metabolism: 18, 22
- tRNA charging: 17, 21
- Glycolysis / Gluconeogenesis: 16, 19
- Transport, extracellular: 15, 20
- Threonine and Lysine Metabolism: 13, 16
- Histidine metabolism: 11, 14
- Tyrosine, Tryptophan, and Phenylalanine Metabolism: 10, 15
- Methionine Metabolism: 9, 8
- Oxidative Phosphorylation: 9, 35
- Citric Acid Cycle: 8, 17
- Folate Metabolism: 8, 17
- Cysteine Metabolism: 7, 12
- Lipopolysaccharide Biosynthesis / Recycling: 7, 6
- Alanine and Aspartate Metabolism: 7, 11
- Pentose phosphate pathway: 7, 7
- ATP-driven transport: 6, 22
- Anaplerotic Reactions: 6, 7
- Glycine and Serine Metabolism: 6, 3
- Membrane Lipid Metabolism: 5, 6
- Amino acids and related molecules: 5, 7
- Porphyrin and chlorophyll metabolism: 5, 5
- Intracellular demand: 4, 0
- Pyruvate metabolism: 4, 7
- Nitrogen metabolism: 4, 6
- Glutamate metabolism: 4, 11
- Methionine and cysteine metabolism: 2, 2
- Thiamine metabolism: 2, 2
- Other function: 2, 6
- Tryptophan metabolism: 2, 2
- Carbohydrates and related molecules: 2, 2
- Heme synthesis: 2, 6
- Purine synthesis: 2, 4
- Glycerophospholipid metabolism: 2, 1
- Vitamin B6 metabolism: 2, 1
- Exchange/demand reaction: 1, 0
- beta-Alanine metabolism: 1, 0
- Fatty Acid Degradation: 1, 0
- Lipids: 1, 1
- Vitamin B12 metabolism: 1, 2
- Purine metabolism (De novo): 1, 1
- IMP Biosynthesis: 1, 2
- Fructose and mannose metabolism: 1, 1
- Purine catabolism: 1, 1
- Peptidoglycan biosynthesis: 1, 1
- Urea cycle/amino group metabolism: 1, 3
- Biomass and maintenance functions: 1, 0
- Fatty acid biosynthesis: 1, 1
- Pantothenate and CoA biosynthesis: 1, 1
- ROS Detoxification: 1, 3
- Cell Wall/Membrane/Envelope Metabolism: 1, 1
- Tetrahydramethanopterin Biosynthesis: 1, 1
- Fatty acid synthesis: 1, 1
- Methane metabolism: 1, 3
- Photosynthesis: 1, 1
- Galactose metabolism: 1, 1
- GlycolysisGluconeogenesis: 1, 1
- Glyoxylate Metabolism: 1, 1
- Glycine, serine, alanine, and threonine metabolism: 1, 1
- Glyoxylate and dicarboxylate metabolism: 1, 15
- Glutathione metabolism: 1, 1
- Riboflavin metabolism: 1, 2
- Terpenoid backbone biosynthesis: 1, 1
- Ubiquinone and other terpenoid-quinone biosynthesis: 1, 1
- Methylglyoxal Metabolism: 1, 3
- Transport, Vacuolar: 1, 1
- Inositol Metabolism: 1, 3
- Nicotinate and nicotinamide metabolism: 1, 2
- Amino Acid Metabolism: 1, 1
- ORN transport: 1, 8
- TCA cycle: 1, 1
- Cofactor biosynthesis: Vitamin B12: 1, 1
- Benzoate degradation: 1, 1
- Propanoate metabolism: 1, 1
- Peptidoglycan Metabolism: 1, 0
- Phenylalanine, tyrosine and tryptophan biosynthesis: 1, 1
- Tetrahydrobiopterin: 1, 1
- Pyridoxine Metabolism: 1, 1
- Sulfur metabolism: 1, 1
- Aminosugars metabolism: 1, 1
- Polyprenyl Metabolism: 1, 1
- Nucleotides and nucleic acids: 1, 1
- Nucleotide interconversion: 1, 1
- ': 1, 0

Biomass reaction Biomass reaction for E coli precursor (core) growth: 1.5 3-Phospho-D-glycerate + 3.7 Acetyl-CoA + 1.1 2-Oxoglutarate + 41.3 ATP + 0.4 D-Erythrose 4-phosphate + 0.1 D-Fructose 6-phosphate + 0.1 Glyceraldehyde 3-phosphate + 0.2 D-Glucose 6-phosphate + 3.5 Nicotinamide adenine dinucleotide + 18.2 Nicotinamide adenine dinucleotide phosphate - reduced + 1.8 Oxaloacetate + 0.5 Phosphoenolpyruvate + 2.8 Pyruvate + 0.9 alpha-D-Ribose 5-phosphate => 41.3 ADP + 3.7 Coenzyme A + 9 H+ + 3.5 Nicotinamide adenine dinucleotide - reduced + 18.2 Nicotinamide adenine dinucleotide phosphate + 41.3 Phosphate

Biomass reaction Pseudomonas biomass w/ heme: 0.045754 5-Methyltetrahydrofolate + 0.007686 Pseudomonas aeruginosa LPS core + KDO2-lipidA + 4.5e-05 Acetyl-CoA + 0.446559 L-Alanine + 0.000915 AMP + 0.25714 L-Arginine + 0.20955 L-Asparagine + 0.20955 L-Aspartate + 41.8483 ATP + 9.6e-05 cardiolipin + 5e-06 Coenzyme A + 0.1153 CTP + 0.079612 L-Cysteine + 0.022602 dATP + 0.023243 dCTP + 0.023243 dGTP + 0.022602 dTTP + 4.5e-05 FAD + 0.22877 L-Glutamine + 0.22877 L-Glutamate + 0.532577 Glycine + 0.140922 Glycogen C6H10O5 + 0.185761 GTP + 41.6918 H2O + 0.082357 L-Histidine + 0.252562 L-Isoleucine + 0.391654 L-Leucine + 0.298316 L-Lysine + 0.133601 L-Methionine + 0.001967 Nicotinamide adenine dinucleotide + 4.5e-05 Nicotinamide adenine dinucleotide - reduced + 0.000118 Nicotinamide adenine dinucleotide phosphate + 0.000366 Nicotinamide adenine dinucleotide phosphate - reduced + 0.001462 phosphatidylethanolamine + 0.025256 Peptidoglycan subunit of Escherichia coli + 0.000353 phosphatidylglycerol + 0.161054 L-Phenylalanine + 1e-06 Protoheme + 0.192166 L-Proline + 3.9e-05 phosphatidylserine + 0.032027 Putrescine + 0.18759 L-Serine + 0.006405 Spermidine + 2e-06 Succinyl-CoA + 0.220534 L-Threonine + 0.049414 L-Tryptophan + 0.119875 L-Tyrosine + 0.002745 UDPglucose + 0.124451 UTP + 0.367862 L-Valine => 41.6918 ADP + 41.6914 H+ + 41.6936 Phosphate + 0.668191 Diphosphate